A KEGG organism pathway
Organism: Fusobacterium canifelinum (Prokaryotes > Bacteria > Fusobacteriota > Fusobacterium)
Projected from a reference pathway through KEGG orthologs, so not all of it need apply to this organism.

[Reaction sequence 1]
1) Acetyl-CoA <=> Acetyl phosphate. Acetyl-CoA + Orthophosphate <=> CoA + Acetyl phosphate (R00230, EC 2.3.1.8). Catalysed by phosphate acetyltransferase: pta (I6I83_05670); putative phosphotransacetylase: I6I83_03195.
2) Acetyl phosphate <=> Acetate. ATP + Acetate <=> ADP + Acetyl phosphate (R00315, EC 2.7.2.1). Catalysed by acetate kinase: I6I83_05675.

[Reaction sequence 2 (genes listed for only part of it)]
1) CO2 + D-Ribulose 1,5-bisphosphate <=> 3-Phospho-D-glycerate. Reaction R00024. No gene is listed for this step.
2) 3-Phospho-D-glycerate <=> 3-Phospho-D-glyceroyl phosphate. ATP + 3-Phospho-D-glycerate <=> ADP + 3-Phospho-D-glyceroyl phosphate (R01512, EC 2.7.2.3). Catalysed by phosphoglycerate kinase: I6I83_08500.
3) 3-Phospho-D-glyceroyl phosphate <=> D-Glyceraldehyde 3-phosphate. D-Glyceraldehyde 3-phosphate + Orthophosphate + NAD+ <=> 3-Phospho-D-glyceroyl phosphate + NADH + H+ (R01061, EC 1.2.1.12). Catalysed by glyceraldehyde 3-phosphate dehydrogenase (phosphorylating): gap (I6I83_08510).
4) D-Glyceraldehyde 3-phosphate <=> Glycerone phosphate (R01015, EC 5.3.1.1). Catalysed by triosephosphate isomerase (TIM): I6I83_09825.
5) D-Glyceraldehyde 3-phosphate + Glycerone phosphate <=> D-Fructose 1,6-bisphosphate. D-Fructose 1,6-bisphosphate <=> Glycerone phosphate + D-Glyceraldehyde 3-phosphate (R01068, EC 4.1.2.13). Catalysed by fructose-bisphosphate aldolase, class I: I6I83_04495.
6) D-Fructose 1,6-bisphosphate <=> D-Fructose 6-phosphate. D-Fructose 1,6-bisphosphate + H2O <=> D-Fructose 6-phosphate + Orthophosphate (R00762, EC 3.1.3.11). Catalysed by fructose-1,6-bisphosphatase II: glpX (I6I83_05785); fructose-1,6-bisphosphatase III: I6I83_07635.
7) D-Fructose 6-phosphate + D-Glyceraldehyde 3-phosphate <=> D-Erythrose 4-phosphate + D-Xylulose 5-phosphate (R01067, EC 2.2.1.1). Catalysed by transketolase: I6I83_04290, I6I83_04295.
8) D-Erythrose 4-phosphate + Glycerone phosphate <=> Sedoheptulose 1,7-bisphosphate. Sedoheptulose 1,7-bisphosphate <=> Glycerone phosphate + D-Erythrose 4-phosphate (R01829, EC 4.1.2.13). Catalysed by fructose-bisphosphate aldolase, class I: I6I83_04495.
9) From the product of step 7: D-Erythrose 4-phosphate + D-Fructose 6-phosphate <=> Sedoheptulose 7-phosphate + D-Glyceraldehyde 3-phosphate. Reaction R08575. No gene is listed for this step.
10) From the product of step 8: Sedoheptulose 1,7-bisphosphate <=> Sedoheptulose 7-phosphate. Reaction R01845. No gene is listed for this step.
11) Sedoheptulose 7-phosphate + D-Glyceraldehyde 3-phosphate <=> D-Ribose 5-phosphate + D-Xylulose 5-phosphate (R01641, EC 2.2.1.1). Catalysed by transketolase: I6I83_04290, I6I83_04295.
12) D-Ribose 5-phosphate <=> D-Ribulose 5-phosphate (R01056, EC 5.3.1.6). Catalysed by ribose 5-phosphate isomerase B: rpiB (I6I83_02945).
13) From the product of step 11: D-Xylulose 5-phosphate <=> D-Ribulose 5-phosphate. D-Ribulose 5-phosphate <=> D-Xylulose 5-phosphate (R01529, EC 5.1.3.1). Catalysed by ribulose-phosphate 3-epimerase: I6I83_08300.
14) D-Ribulose 5-phosphate <=> D-Ribulose 1,5-bisphosphate. Reaction R01523. No gene is listed for this step.

[Reaction sequence 3 (genes listed for only part of it)]
1) beta-D-Glucose 6-phosphate <=> D-Glucono-1,5-lactone 6-phosphate. Reaction R02736 or R10907. No gene is listed for this step.
2) D-Glucono-1,5-lactone 6-phosphate <=> 6-Phospho-D-gluconate. D-Glucono-1,5-lactone 6-phosphate + H2O <=> 6-Phospho-D-gluconate (R02035, EC 3.1.1.31). Catalysed by 6-phosphogluconolactonase: I6I83_04475.
3) 6-Phospho-D-gluconate <=> D-Ribulose 5-phosphate. Reaction R01528 or R10221. No gene is listed for this step.
4) D-Ribulose 5-phosphate <=> D-Xylulose 5-phosphate. Reaction R01529 (I6I83_08300), as in step 13 of reaction sequence 2.
5) From the product of step 3: D-Ribulose 5-phosphate <=> D-Ribose 5-phosphate. Reaction R01056 (rpiB), as in step 12 of reaction sequence 2.
6) D-Ribose 5-phosphate + D-Xylulose 5-phosphate <=> Sedoheptulose 7-phosphate + D-Glyceraldehyde 3-phosphate. Reaction R01641 (I6I83_04290, I6I83_04295), as in step 11 of reaction sequence 2.
7) Sedoheptulose 7-phosphate + D-Glyceraldehyde 3-phosphate <=> D-Erythrose 4-phosphate + D-Fructose 6-phosphate. Reaction R08575. No gene is listed for this step.
8) D-Erythrose 4-phosphate + D-Xylulose 5-phosphate <=> D-Fructose 6-phosphate + D-Glyceraldehyde 3-phosphate. Reaction R01067 (I6I83_04290, I6I83_04295), as in step 7 of reaction sequence 2.
9) D-Fructose 6-phosphate <=> alpha-D-Glucose 6-phosphate. alpha-D-Glucose 6-phosphate <=> D-Fructose 6-phosphate (R13199, EC 5.3.1.9). Catalysed by glucose-6-phosphate isomerase: I6I83_00645.
10) alpha-D-Glucose 6-phosphate <=> beta-D-Glucose 6-phosphate (R02739, EC 5.3.1.9). Catalysed by glucose-6-phosphate isomerase: I6I83_00645.

[Further reactions]
- Acetyl-CoA <=> Malonyl-CoA. ATP + Acetyl-CoA + HCO3- <=> ADP + Orthophosphate + Malonyl-CoA (R00742, EC 6.4.1.2). Catalysed by acetyl-CoA carboxylase carboxyl transferase subunit alpha: I6I83_09655; acetyl-CoA carboxylase carboxyl transferase subunit beta: I6I83_09660.
- 4-Hydroxybutyryl-CoA <=> Crotonoyl-CoA. 4-Hydroxybutyryl-CoA <=> Crotonoyl-CoA + H2O (R10782, EC 4.2.1.120). Catalysed by 4-hydroxybutyryl-CoA dehydratase / vinylacetyl-CoA-Delta-isomerase: I6I83_08420.
- Acetoacetyl-CoA <=> Acetyl-CoA. 2 Acetyl-CoA <=> CoA + Acetoacetyl-CoA (R00238, EC 2.3.1.9). Catalysed by acetyl-CoA C-acetyltransferase: I6I83_09265.
- Acetaldehyde <=> Acetyl-CoA. Acetaldehyde + CoA + NAD+ <=> Acetyl-CoA + NADH + H+ (R00228, EC 1.2.1.10). Catalysed by acetaldehyde dehydrogenase (acetylating): I6I83_01585.
- Acetyl-CoA <=> Pyruvate. 2 Reduced ferredoxin + Acetyl-CoA + CO2 + 2 H+ <=> 2 Oxidized ferredoxin + Pyruvate + CoA (R01196, EC 1.2.7.1). Catalysed by pyruvate-ferredoxin/flavodoxin oxidoreductase: nifJ (I6I83_05680), nifJ (I6I83_10160).
- Acetyl-CoA <=> Pyruvate. Pyruvate + CoA + Oxidized flavodoxin <=> Acetyl-CoA + CO2 + Reduced flavodoxin (R10866, EC 1.2.8.1). Catalysed by pyruvate-ferredoxin/flavodoxin oxidoreductase: nifJ.
- Pyruvate <=> Phosphoenolpyruvate. ATP + Pyruvate + Orthophosphate <=> AMP + Phosphoenolpyruvate + Diphosphate (R00206, EC 2.7.9.1). Catalysed by pyruvate, orthophosphate dikinase: I6I83_07640.
- (R)-3-Hydroxybutanoyl-CoA <=> Crotonoyl-CoA. (R)-3-Hydroxybutanoyl-CoA <=> Crotonoyl-CoA + H2O (R03027, EC 4.2.1.55). Catalysed by 3-hydroxybutyryl-CoA dehydratase: I6I83_09190.
- L-Glutamate <=> L-threo-3-Methylaspartate. L-threo-3-Methylaspartate <=> L-Glutamate (R00262, EC 5.4.99.1). Catalysed by methylaspartate mutase sigma subunit: I6I83_03090; methylaspartate mutase epsilon subunit: I6I83_03080.
- 2-Phospho-D-glycerate <=> Phosphoenolpyruvate. 2-Phospho-D-glycerate <=> Phosphoenolpyruvate + H2O (R00658, EC 4.2.1.11). Catalysed by enolase 1/2/3: eno (I6I83_02120).
- (3S)-3-Hydroxyadipyl-CoA <=> 3-Oxoadipyl-CoA. (3S)-3-Hydroxyadipyl-CoA + NAD+ <=> 3-Oxoadipyl-CoA + NADH + H+ (R06941, EC 1.1.1.157). Catalysed by 3-hydroxybutyryl-CoA dehydrogenase: I6I83_06485.
- Formate + Tetrahydrofolate <=> 10-Formyltetrahydrofolate. Tetrahydrofolate + Formate + ATP <=> ADP + Orthophosphate + 10-Formyltetrahydrofolate (R00943, EC 6.3.4.3). Catalysed by formate--tetrahydrofolate ligase: I6I83_00790.
- 10-Formyltetrahydrofolate <=> 5,10-Methenyltetrahydrofolate. 5,10-Methenyltetrahydrofolate + H2O <=> 10-Formyltetrahydrofolate + H+ (R01655, EC 3.5.4.9). Catalysed by methylenetetrahydrofolate dehydrogenase (NADP+) / methenyltetrahydrofolate cyclohydrolase: I6I83_10540.
- 5,10-Methenyltetrahydrofolate <=> 5,10-Methylenetetrahydrofolate. 5,10-Methylenetetrahydrofolate + NADP+ <=> 5,10-Methenyltetrahydrofolate + NADPH (R01220, EC 1.5.1.5). Catalysed by methylenetetrahydrofolate dehydrogenase (NADP+) / methenyltetrahydrofolate cyclohydrolase: I6I83_10540.
- 5,10-Methylenetetrahydrofolate <=> 5-Methyltetrahydrofolate. 5-Methyltetrahydrofolate + NAD+ <=> 5,10-Methylenetetrahydrofolate + NADH + H+ (R07168, EC 1.5.1.54). Catalysed by methylenetetrahydrofolate reductase (NADH): metF (I6I83_03535).
- L-Aspartate <=> 4-Phospho-L-aspartate. ATP + L-Aspartate <=> ADP + 4-Phospho-L-aspartate (R00480, EC 2.7.2.4). Catalysed by aspartate kinase: I6I83_07930.
- 4-Phospho-L-aspartate <=> L-Aspartate 4-semialdehyde. L-Aspartate 4-semialdehyde + Orthophosphate + NADP+ <=> 4-Phospho-L-aspartate + NADPH + H+ (R02291, EC 1.2.1.11). Catalysed by aspartate-semialdehyde dehydrogenase: asd (I6I83_07950).
- D-Fructose 6-phosphate <=> D-Fructose 1,6-bisphosphate. ATP + D-Fructose 6-phosphate <=> ADP + D-Fructose 1,6-bisphosphate (R00756, EC 2.7.1.11). Catalysed by 6-phosphofructokinase 1: pfkA (I6I83_09650).
- Oxaloacetate <=> Phosphoenolpyruvate. ATP + Oxaloacetate <=> ADP + Phosphoenolpyruvate + CO2 (R00341, EC 4.1.1.49). Catalysed by phosphoenolpyruvate carboxykinase (ATP): pckA (I6I83_05990).
- Sulfite <=> Hydrogen sulfide. Hydrogen sulfide + 3 NADP+ + 3 H2O <=> Sulfite + 3 NADPH + 3 H+ (R00858, EC 1.8.1.2). Catalysed by anaerobic sulfite reductase subunit C: asrC (I6I83_06945); anaerobic sulfite reductase subunit A: asrA (I6I83_06955); anaerobic sulfite reductase subunit B: asrB (I6I83_06950).
- Acetaldehyde <=> Acetate. Acetaldehyde + NAD+ + H2O <=> Acetate + NADH + H+ (R00710, EC 1.2.1.3). Catalysed by aldehyde dehydrogenase (NAD+): I6I83_09450.
- Acetylene <=> Ethylene. Acetylene + Reduced ferredoxin + 2 H+ + ATP + H2O <=> Ethylene + Oxidized ferredoxin + ADP + Orthophosphate (R05496, EC 1.18.6.1). Catalysed by nitrogenase iron protein NifH: I6I83_04330.
- Pyruvate <=> Phosphoenolpyruvate. ATP + Pyruvate <=> ADP + Phosphoenolpyruvate (R00200, EC 2.7.1.40). Catalysed by pyruvate kinase: pykF (I6I83_02115).
- Pyruvate <=> Acetyl-CoA. Acetyl-CoA + Formate <=> CoA + Pyruvate (R00212, EC 2.3.1.54). Catalysed by formate C-acetyltransferase: pflB (I6I83_04135).
- (S)-3-Hydroxybutanoyl-CoA <=> Acetoacetyl-CoA. (S)-3-Hydroxybutanoyl-CoA + NADP+ <=> Acetoacetyl-CoA + NADPH + H+ (R01976, EC 1.1.1.157). Catalysed by 3-hydroxybutyryl-CoA dehydrogenase: I6I83_06485.
- L-Glutamate <=> 2-Oxoglutarate. L-Glutamate + NAD+ + H2O <=> 2-Oxoglutarate + Ammonia + NADH + H+ (R00243, EC 1.4.1.2). Catalysed by glutamate dehydrogenase: I6I83_09295.
- L-Glutamate <=> L-Glutamyl-tRNA(Glu). tRNA(Glu) + L-Glutamate + ATP <=> L-Glutamyl-tRNA(Glu) + Diphosphate + AMP (R05578, EC 6.1.1.17). Catalysed by glutamyl-tRNA synthetase: I6I83_09685.
- L-Glutamyl-tRNA(Glu) <=> (S)-4-Amino-5-oxopentanoate. L-Glutamyl-tRNA(Glu) + NADPH + H+ <=> (S)-4-Amino-5-oxopentanoate + tRNA(Glu) + NADP+ (R04109, EC 1.2.1.70). Catalysed by glutamyl-tRNA reductase: hemA (I6I83_08540).
- (S)-4-Amino-5-oxopentanoate <=> 5-Aminolevulinate. 5-Aminolevulinate <=> (S)-4-Amino-5-oxopentanoate (R02272, EC 5.4.3.8). Catalysed by glutamate-1-semialdehyde 2,1-aminomutase: hemL (I6I83_09040).
- 5-Aminolevulinate <=> Porphobilinogen. 2 5-Aminolevulinate <=> Porphobilinogen + 2 H2O (R00036, EC 4.2.1.24). Catalysed by porphobilinogen synthase: hemB (I6I83_09420).
- Porphobilinogen <=> Hydroxymethylbilane. 4 Porphobilinogen + H2O <=> Hydroxymethylbilane + 4 Ammonia (R00084, EC 2.5.1.61). Catalysed by hydroxymethylbilane synthase: hemC (I6I83_08545).
- Hydroxymethylbilane <=> Uroporphyrinogen III. Hydroxymethylbilane <=> Uroporphyrinogen III + H2O (R03165, EC 4.2.1.75). Catalysed by uroporphyrinogen III methyltransferase / synthase: cobA (I6I83_08555).
- Uroporphyrinogen III <=> Precorrin 2. 2 S-Adenosyl-L-methionine + Uroporphyrinogen III <=> 2 S-Adenosyl-L-homocysteine + Precorrin 2 (R03194, EC 2.1.1.107). Catalysed by uroporphyrinogen III methyltransferase / synthase: cobA.
- D-Ribose 5-phosphate <=> 5-Phospho-alpha-D-ribose 1-diphosphate. ATP + D-Ribose 5-phosphate <=> AMP + 5-Phospho-alpha-D-ribose 1-diphosphate (R01049, EC 2.7.6.1). Catalysed by ribose-phosphate pyrophosphokinase: I6I83_00280.
- Glutaconyl-1-CoA <=> Crotonoyl-CoA. Glutaconyl-1-CoA <=> Crotonoyl-CoA + CO2 (R03028, EC 7.2.4.5). Catalysed by glutaconyl-CoA decarboxylase subunit alpha: I6I83_03780; carboxybiotin decarboxylase: I6I83_03765; glutaconyl-CoA/methylmalonyl-CoA decarboxylase subunit gamma: I6I83_03760; glutaconyl-CoA/methylmalonyl-CoA decarboxylase subunit delta: I6I83_03755.
- L-Serine <=> O-Acetyl-L-serine. L-Serine + Acetyl-CoA <=> O-Acetyl-L-serine + CoA (R00586, EC 2.3.1.30). Catalysed by serine O-acetyltransferase: cysE (I6I83_10620).
- Hydrogen sulfide + O-Acetyl-L-serine <=> Acetate + L-Cysteine. O-Acetyl-L-serine + Hydrogen sulfide <=> L-Cysteine + Acetate (R00897, EC 2.5.1.47). Catalysed by cysteine synthase: cysK (I6I83_05455), I6I83_06280, cysK (I6I83_10615).
- 2-Phospho-D-glycerate <=> 3-Phospho-D-glycerate (R01518, EC 5.4.2.11). Catalysed by 2,3-bisphosphoglycerate-dependent phosphoglycerate mutase: gpmA (I6I83_07990).
- alpha-D-Glucose 6-phosphate <=> beta-D-Fructose 6-phosphate (R02740, EC 5.3.1.9). Catalysed by glucose-6-phosphate isomerase: I6I83_00645.
- Ammonia <=> L-Glutamine. ATP + L-Glutamate + Ammonia <=> ADP + Orthophosphate + L-Glutamine (R00253, EC 6.3.1.2). Catalysed by glutamine synthetase: I6I83_05180.
- Acrylic acid <=> Propenoyl-CoA. Acetyl-CoA + Acrylic acid <=> Acetate + Propenoyl-CoA (R05509, EC 2.8.3.12). Catalysed by glutaconate CoA-transferase, subunit A: I6I83_03770; glutaconate CoA-transferase, subunit B: I6I83_03775.
- 3'-Phosphoadenylyl sulfate <=> Adenylyl sulfate. 3'-Phosphoadenylyl sulfate + H2O <=> Adenylyl sulfate + Orthophosphate (R00508, EC 3.1.3.7). Catalysed by bifunctional oligoribonuclease and PAP phosphatase NrnA: I6I83_06530.
- Hydrogen sulfide <=> Sulfite. Sulfite + 3 NADH + 3 H+ <=> Hydrogen sulfide + 3 NAD+ + 3 H2O (R10146). Catalysed by anaerobic sulfite reductase subunit C: asrC; anaerobic sulfite reductase subunit A: asrA; anaerobic sulfite reductase subunit B: asrB.
- Hydrogen sulfide <=> Sulfur. Hydrogen sulfide + NAD+ <=> Sulfur + NADH + H+ (R10419, EC 1.8.1.18). Catalysed by CoA-dependent NAD(P)H sulfur oxidoreductase: I6I83_06120.
- Hydrogen sulfide <=> Sulfur. Hydrogen sulfide + NADP+ <=> Sulfur + NADPH + H+ (R10438, EC 1.8.1.18). Catalysed by CoA-dependent NAD(P)H sulfur oxidoreductase: I6I83_06120.
- Nitrogen <=> Ammonia. 16 ATP + Nitrogen + 8 Reduced ferredoxin + 8 H+ + 16 H2O <=> 16 Orthophosphate + 16 ADP + 8 Oxidized ferredoxin + 2 Ammonia + Hydrogen (R05185, EC 1.18.6.1). Catalysed by nitrogenase iron protein NifH: I6I83_04330.
- D-Glucose 1-phosphate <=> UDP-glucose. UTP + D-Glucose 1-phosphate <=> Diphosphate + UDP-glucose (R00289, EC 2.7.7.9). Catalysed by UTP--glucose-1-phosphate uridylyltransferase: galU (I6I83_05250).
- (R)-Lactate <=> Pyruvate. (R)-Lactate + NAD+ <=> Pyruvate + NADH + H+ (R00704, EC 1.1.1.28). Catalysed by D-lactate dehydrogenase: I6I83_09200.
- D-Fructose 1-phosphate <=> Glycerone phosphate. D-Fructose 1-phosphate <=> Glycerone phosphate + D-Glyceraldehyde (R02568, EC 4.1.2.13). Catalysed by fructose-bisphosphate aldolase, class I: I6I83_04495.
- alpha-D-Glucose <=> beta-D-Glucose (R01602, EC 5.1.3.3). Catalysed by aldose 1-epimerase: I6I83_02330.
- beta-D-Glucose <=> beta-D-Glucose 6-phosphate. ATP + beta-D-Glucose <=> ADP + beta-D-Glucose 6-phosphate (R01600, EC 2.7.1.2). Catalysed by glucokinase: I6I83_05710.
- alpha-D-Glucose <=> alpha-D-Glucose 6-phosphate. ATP + alpha-D-Glucose <=> ADP + alpha-D-Glucose 6-phosphate (R01786, EC 2.7.1.2). Catalysed by glucokinase: I6I83_05710.
- D-Glucose 1-phosphate <=> alpha-D-Glucose 6-phosphate (R00959, EC 5.4.2.2). Catalysed by phosphoglucomutase: I6I83_08950.
- Butanal <=> Butanoyl-CoA. Butanal + CoA + NAD+ <=> Butanoyl-CoA + NADH + H+ (R01172, EC 1.2.1.10). Catalysed by acetaldehyde dehydrogenase (acetylating): I6I83_01585.
- Butanoyl-CoA <=> Crotonoyl-CoA. Butanoyl-CoA + FAD <=> FADH2 + Crotonoyl-CoA (R01175, EC 1.3.8.1). Catalysed by butyryl-CoA dehydrogenase: I6I83_07700.
- L-Homoserine <=> O-Phospho-L-homoserine. ATP + L-Homoserine <=> ADP + O-Phospho-L-homoserine (R01771, EC 2.7.1.39). Catalysed by homoserine kinase: I6I83_07945; homoserine kinase type II: I6I83_07080.
- O-Phospho-L-homoserine <=> L-Threonine. O-Phospho-L-homoserine + H2O <=> L-Threonine + Orthophosphate (R01466, EC 4.2.3.1). Catalysed by threonine synthase: I6I83_07940.
- L-Threonine <=> Glycine. L-Threonine <=> Glycine + Acetaldehyde (R00751, EC 4.1.2.48). Catalysed by threonine aldolase: I6I83_07570.
- L-Homoserine <=> L-Aspartate 4-semialdehyde. L-Homoserine + NAD+ <=> L-Aspartate 4-semialdehyde + NADH + H+ (R01773, EC 1.1.1.3). Catalysed by homoserine dehydrogenase: I6I83_07935.
- L-Homoserine <=> L-Aspartate 4-semialdehyde. L-Homoserine + NADP+ <=> L-Aspartate 4-semialdehyde + NADPH + H+ (R01775, EC 1.1.1.3). Catalysed by homoserine dehydrogenase: I6I83_07935.
- L-Homoserine <=> O-Succinyl-L-homoserine. Succinyl-CoA + L-Homoserine <=> CoA + O-Succinyl-L-homoserine (R01777, EC 2.3.1.46). Catalysed by homoserine O-succinyltransferase/O-acetyltransferase: metA (I6I83_10625).
- (S)-Lactate <=> Pyruvate. (S)-Lactate + NAD+ <=> Pyruvate + NADH + H+ (R00703, EC 1.1.1.27). Catalysed by L-lactate dehydrogenase: I6I83_05685.
- N-Succinyl-LL-2,6-diaminoheptanedioate <=> LL-2,6-Diaminoheptanedioate. N-Succinyl-LL-2,6-diaminoheptanedioate + H2O <=> Succinate + LL-2,6-Diaminoheptanedioate (R02734, EC 3.5.1.18). Catalysed by succinyl-diaminopimelate desuccinylase: pepV (I6I83_04225).
- L-Fuculose 1-phosphate <=> (S)-Lactaldehyde + Glycerone phosphate. L-Fuculose 1-phosphate <=> Glycerone phosphate + (S)-Lactaldehyde (R02262, EC 4.1.2.17). Catalysed by L-fuculose-phosphate aldolase: I6I83_10105.
- D-Fructose <=> D-Fructose 1-phosphate. Protein N(pi)-phospho-L-histidine + D-Fructose <=> Protein histidine + D-Fructose 1-phosphate (R03232, EC 2.7.1.202). Catalysed by fructose PTS system EIIBC or EIIC component: I6I83_10255.
- D-Allose 6-phosphate <=> D-Allulose 6-phosphate (R09030, EC 5.3.1.6). Catalysed by ribose 5-phosphate isomerase B: rpiB.
- 3-Hydroxy-3-(4-methylpent-3-en-1-yl)glutaryl-CoA <=> 7-Methyl-3-oxo-6-octenoyl-CoA. 3-Hydroxy-3-(4-methylpent-3-en-1-yl)glutaryl-CoA <=> 7-Methyl-3-oxo-6-octenoyl-CoA + Acetate (R08090, EC 4.1.3.4). Catalysed by hydroxymethylglutaryl-CoA lyase: I6I83_03380.
- Chloroacetaldehyde <=> Chloroacetic acid. Chloroacetaldehyde + NAD+ + H2O <=> Chloroacetic acid + NADH + H+ (R05286, EC 1.2.1.3). Catalysed by aldehyde dehydrogenase (NAD+): I6I83_09450.
- trans-3-Chloroallyl aldehyde <=> trans-3-Chloroacrylic acid. trans-3-Chloroallyl aldehyde + H2O <=> trans-3-Chloroacrylic acid + 2 H+ (R05237, EC 1.2.1.3). Catalysed by aldehyde dehydrogenase (NAD+): I6I83_09450.
- cis-3-Chloroallyl aldehyde <=> cis-3-Chloroacrylic acid. cis-3-Chloroallyl aldehyde + H2O <=> cis-3-Chloroacrylic acid + 2 H+ (R05238, EC 1.2.1.3). Catalysed by aldehyde dehydrogenase (NAD+): I6I83_09450.
- Lactoyl-CoA <=> (S)-Lactate. Lactoyl-CoA + Acetate <=> (S)-Lactate + Acetyl-CoA (R05508, EC 2.8.3.1). Catalysed by propionate CoA-transferase: I6I83_09180.
- 3-Hydroxy-5-oxohexanoate <=> 3-Hydroxy-5-oxohexanoyl-CoA. 3-Hydroxy-5-oxohexanoate + Acetyl-CoA <=> 3-Hydroxy-5-oxohexanoyl-CoA + Acetate (R07832, EC 2.8.3.8). Catalysed by acetate CoA/acetoacetate CoA-transferase alpha subunit: I6I83_03065, I6I83_04185; acetate CoA/acetoacetate CoA-transferase beta subunit: I6I83_03070, I6I83_04190.

This pathway is Microbial metabolism in diverse environments - Fusobacterium canifelinum.
KEGG pathway fci01120
Class: Pathway map

[Modules complete in this genome]
- Phosphate acetyltransferase-acetate kinase pathway, acetyl-CoA => acetate (M00579)
- Sulfur reduction, sulfur => sulfide (M00986)
